struthionis_gcf (tomstoten/bionetwork_project): Exchange and demand reactions
Organism: an organism or community that the file does not name
53 reactions.

Boundary reactions, extracellular, both ways: FADH2; 3-Methyl-2-oxobutanoate; Tetrathionate; Dethiobiotin; Episterol; Glycerophosphoglycerol; Mg; HYXN; Na+; 1-Phosphatidyl-myo-inositol; hexacosanoate; gly-L-asn; L-met-L-ala; N2; K+; ps_BS; L-Leucine; Co3+; L-Histidine; Ca2+; Tetrahydrofolate; 3MOP; Manganese(IV) oxide; TPP; fe3; H2O; H+; Glycine; mql7; methymenaquinol 7; L-Alanine; L-Arginine; L-Asparagine; L-Aspartate; L-Cysteine; L-Glutamine; L-Glutamate; L-Isoleucine; L-Lysine; L-Methionine; L-Phenylalanine; L-Proline; L-Serine; L-Threonine; L-Tryptophan; L-Tyrosine; L-Valine; D-Glucose; Co2+; Mn2+; Fe2+; Cl-.

Boundary reactions, cytosol, leaves the system: Biomass.